A KEGG organism pathway
Organism: Microbacterium sp. CGR1 (Prokaryotes > Bacteria > Actinomycetota > Microbacterium) (part 1 of 7)
The steps and any description are KEGG's general ones. This genome's genes are matched to them by orthology.

Reaction sequence 1
Step 1: Acetyl-CoA + Oxaloacetate <=> Citrate. Citrate + CoA <=> Acetyl-CoA + H2O + Oxaloacetate (R00351, EC 2.3.3.1, 2.3.3.5). Catalysed by citrate synthase: AKG07_01105; 2-methylcitrate synthase: AKG07_10785.
Step 2: Citrate <=> Isocitrate. Citrate <=> cis-Aconitate + H2O (R01325, EC 4.2.1.3). Catalysed by aconitate hydratase A / 2-methylisocitrate dehydratase: acnA (AKG07_04385). Then: Isocitrate <=> cis-Aconitate + H2O (R01900, EC 4.2.1.3). Catalysed by aconitate hydratase A / 2-methylisocitrate dehydratase: acnA. Alternatively: Citrate <=> Isocitrate (R01324, EC 4.2.1.3). Catalysed by aconitate hydratase A / 2-methylisocitrate dehydratase: acnA.
Step 3: Isocitrate <=> 2-Oxoglutarate. Isocitrate + NADP+ <=> Oxalosuccinate + NADPH + H+ (R01899, EC 1.1.1.42). Catalysed by isocitrate dehydrogenase: AKG07_17350. Then: Oxalosuccinate <=> 2-Oxoglutarate + CO2 (R00268, EC 1.1.1.42). Catalysed by isocitrate dehydrogenase: AKG07_17350. Alternatively: Isocitrate + NADP+ <=> 2-Oxoglutarate + CO2 + NADPH + H+ (R00267, EC 1.1.1.42). Catalysed by isocitrate dehydrogenase: AKG07_17350.
Step 4: 2-Oxoglutarate + Enzyme N6-(lipoyl)lysine => [Dihydrolipoyllysine-residue succinyltransferase] S-succinyldihydrolipoyllysine. 2-Oxoglutarate + Thiamin diphosphate <=> 3-Carboxy-1-hydroxypropyl-ThPP + CO2 (R00621, EC 1.2.4.2). Catalysed by multifunctional 2-oxoglutarate metabolism enzyme: kgd (AKG07_01715). Then: 3-Carboxy-1-hydroxypropyl-ThPP + Enzyme N6-(lipoyl)lysine <=> [Dihydrolipoyllysine-residue succinyltransferase] S-succinyldihydrolipoyllysine + Thiamin diphosphate (R03316, EC 1.2.4.2). Catalysed by multifunctional 2-oxoglutarate metabolism enzyme: kgd. Alternatively: 2-Oxoglutarate + Enzyme N6-(lipoyl)lysine <=> [Dihydrolipoyllysine-residue succinyltransferase] S-succinyldihydrolipoyllysine + CO2 (R01700, EC 1.2.4.2). Catalysed by multifunctional 2-oxoglutarate metabolism enzyme: kgd.
Step 5: [Dihydrolipoyllysine-residue succinyltransferase] S-succinyldihydrolipoyllysine => Succinyl-CoA + Enzyme N6-(dihydrolipoyl)lysine. Succinyl-CoA + Enzyme N6-(dihydrolipoyl)lysine <=> CoA + [Dihydrolipoyllysine-residue succinyltransferase] S-succinyldihydrolipoyllysine (R02570, EC 2.3.1.61). Catalysed by multifunctional 2-oxoglutarate metabolism enzyme: kgd.
Step 6: Enzyme N6-(dihydrolipoyl)lysine <=> Enzyme N6-(lipoyl)lysine. Enzyme N6-(dihydrolipoyl)lysine + NAD+ <=> Enzyme N6-(lipoyl)lysine + NADH + H+ (R07618, EC 1.8.1.4). Catalysed by dihydrolipoyl dehydrogenase: AKG07_04475, AKG07_06270.
Step 7: Succinyl-CoA <=> Succinate. ATP + Succinate + CoA <=> ADP + Orthophosphate + Succinyl-CoA (R00405, EC 6.2.1.5). Catalysed by succinyl-CoA synthetase alpha subunit: AKG07_17260; succinyl-CoA synthetase beta subunit: AKG07_17255.
Step 8: Succinate <=> Fumarate. Quinone + Succinate <=> Hydroquinone + Fumarate (R02164, EC 1.3.5.1). Catalysed by succinate dehydrogenase flavoprotein subunit: AKG07_07000, AKG07_16075; succinate dehydrogenase iron-sulfur subunit: AKG07_07005; succinate dehydrogenase cytochrome b subunit: AKG07_06990; succinate dehydrogenase membrane anchor subunit: AKG07_06995.
Step 9: Fumarate <=> (S)-Malate. (S)-Malate <=> Fumarate + H2O (R01082, EC 4.2.1.2). Catalysed by fumarate hydratase, class II: aspA (AKG07_00780).
Step 10: (S)-Malate <=> Oxaloacetate. (S)-Malate + NAD+ <=> Oxaloacetate + NADH + H+ (R00342, EC 1.1.1.37). Catalysed by malate dehydrogenase: AKG07_15395. Alternatively: (S)-Malate + Quinone <=> Oxaloacetate + Hydroquinone (R00361, EC 1.1.5.4). Catalysed by malate dehydrogenase (quinone): AKG07_08090.

Reaction sequence 2
Step 1: beta-D-Glucose 6-phosphate <=> D-Glucono-1,5-lactone 6-phosphate. beta-D-Glucose 6-phosphate + NADP+ <=> D-Glucono-1,5-lactone 6-phosphate + NADPH + H+ (R02736, EC 1.1.1.363, 1.1.1.49). Catalysed by glucose-6-phosphate 1-dehydrogenase: AKG07_05290, AKG07_08250. Alternatively: beta-D-Glucose 6-phosphate + NAD+ <=> D-Glucono-1,5-lactone 6-phosphate + NADH + H+ (R10907, EC 1.1.1.363). Catalysed by glucose-6-phosphate 1-dehydrogenase: AKG07_05290, AKG07_08250.
Step 2: D-Glucono-1,5-lactone 6-phosphate <=> 6-Phospho-D-gluconate. D-Glucono-1,5-lactone 6-phosphate + H2O <=> 6-Phospho-D-gluconate (R02035, EC 3.1.1.31). Catalysed by 6-phosphogluconolactonase: AKG07_05300.
Step 3: 6-Phospho-D-gluconate <=> D-Ribulose 5-phosphate. 6-Phospho-D-gluconate + NADP+ <=> D-Ribulose 5-phosphate + CO2 + NADPH + H+ (R01528, EC 1.1.1.44). Catalysed by 6-phosphogluconate dehydrogenase: AKG07_07045, AKG07_13570. Alternatively: 6-Phospho-D-gluconate + NAD+ <=> D-Ribulose 5-phosphate + CO2 + NADH + H+ (R10221, EC 1.1.1.343). Catalysed by 6-phosphogluconate dehydrogenase: AKG07_07045, AKG07_13570.
Step 4: D-Ribulose 5-phosphate <=> D-Xylulose 5-phosphate (R01529, EC 5.1.3.1). Catalysed by ribulose-phosphate 3-epimerase: AKG07_03975.
Step 5: From the product of step 3: D-Ribulose 5-phosphate <=> D-Ribose 5-phosphate. D-Ribose 5-phosphate <=> D-Ribulose 5-phosphate (R01056, EC 5.3.1.6). Catalysed by ribose 5-phosphate isomerase B: AKG07_03555.
Step 6: D-Ribose 5-phosphate + D-Xylulose 5-phosphate <=> Sedoheptulose 7-phosphate + D-Glyceraldehyde 3-phosphate. Sedoheptulose 7-phosphate + D-Glyceraldehyde 3-phosphate <=> D-Ribose 5-phosphate + D-Xylulose 5-phosphate (R01641, EC 2.2.1.1). Catalysed by transketolase: AKG07_05275.
Step 7: Sedoheptulose 7-phosphate + D-Glyceraldehyde 3-phosphate <=> D-Erythrose 4-phosphate + D-Fructose 6-phosphate (R08575, EC 2.2.1.2). Catalysed by transaldolase: AKG07_05280.
Step 8: D-Erythrose 4-phosphate + D-Xylulose 5-phosphate <=> D-Fructose 6-phosphate + D-Glyceraldehyde 3-phosphate. D-Fructose 6-phosphate + D-Glyceraldehyde 3-phosphate <=> D-Erythrose 4-phosphate + D-Xylulose 5-phosphate (R01067, EC 2.2.1.1). Catalysed by transketolase: AKG07_05275.
Step 9: D-Fructose 6-phosphate <=> alpha-D-Glucose 6-phosphate. alpha-D-Glucose 6-phosphate <=> D-Fructose 6-phosphate (R13199, EC 5.3.1.9). Catalysed by glucose-6-phosphate isomerase: AKG07_05285, AKG07_07500; glucose-6-phosphate isomerase, archaeal: AKG07_10820.
Step 10: alpha-D-Glucose 6-phosphate <=> beta-D-Glucose 6-phosphate (R02739, EC 5.3.1.9). Catalysed by glucose-6-phosphate isomerase: AKG07_05285, AKG07_07500; glucose-6-phosphate isomerase, archaeal: AKG07_10820.

Reaction sequence 3
Step 1: Pyruvate <=> (S)-2-Acetolactate. (S)-2-Acetolactate + CO2 <=> 2 Pyruvate (R00226, EC 2.2.1.6). Catalysed by acetolactate synthase I/II/III large subunit: AKG07_02775; acetolactate synthase I/III small subunit: AKG07_02780.
Step 2: (S)-2-Acetolactate <=> 3-Hydroxy-3-methyl-2-oxobutanoic acid (R05071, EC 1.1.1.86). Catalysed by ketol-acid reductoisomerase: AKG07_02785.
Step 3: 3-Hydroxy-3-methyl-2-oxobutanoic acid => (R)-2,3-Dihydroxy-3-methylbutanoate. (R)-2,3-Dihydroxy-3-methylbutanoate + NADP+ <=> 3-Hydroxy-3-methyl-2-oxobutanoic acid + NADPH + H+ (R04440, EC 1.1.1.86). Catalysed by ketol-acid reductoisomerase: AKG07_02785.
* Alternative to steps 2-3: (S)-2-Acetolactate => (R)-2,3-Dihydroxy-3-methylbutanoate. (R)-2,3-Dihydroxy-3-methylbutanoate + NADP+ <=> (S)-2-Acetolactate + NADPH + H+ (R04439, EC 1.1.1.86). Catalysed by ketol-acid reductoisomerase: AKG07_02785.
Step 4: (R)-2,3-Dihydroxy-3-methylbutanoate <=> 3-Methyl-2-oxobutanoic acid. (R)-2,3-Dihydroxy-3-methylbutanoate <=> 3-Methyl-2-oxobutanoic acid + H2O (R04441, EC 4.2.1.9). Catalysed by dihydroxy-acid dehydratase: AKG07_02770.
Step 5: 3-Methyl-2-oxobutanoic acid <=> L-Valine. L-Valine + 2-Oxoglutarate <=> 3-Methyl-2-oxobutanoic acid + L-Glutamate (R01214, EC 2.6.1.42). Catalysed by branched-chain amino acid aminotransferase: AKG07_02825.
Step 6: New starting compound: 2-Oxobutanoate <=> (S)-2-Aceto-2-hydroxybutanoate. Pyruvate + 2-Oxobutanoate <=> (S)-2-Aceto-2-hydroxybutanoate + CO2 (R08648, EC 2.2.1.6). Catalysed by acetolactate synthase I/II/III large subunit: AKG07_02775; acetolactate synthase I/III small subunit: AKG07_02780.
Step 7: (S)-2-Aceto-2-hydroxybutanoate <=> (R)-3-Hydroxy-3-methyl-2-oxopentanoate (R05069, EC 1.1.1.86). Catalysed by ketol-acid reductoisomerase: AKG07_02785.
Step 8: (R)-3-Hydroxy-3-methyl-2-oxopentanoate => (R)-2,3-Dihydroxy-3-methylpentanoate. (R)-2,3-Dihydroxy-3-methylpentanoate + NADP+ <=> (R)-3-Hydroxy-3-methyl-2-oxopentanoate + NADPH + H+ (R05068, EC 1.1.1.86). Catalysed by ketol-acid reductoisomerase: AKG07_02785.
Step 9: (R)-2,3-Dihydroxy-3-methylpentanoate <=> (S)-3-Methyl-2-oxopentanoic acid. (R)-2,3-Dihydroxy-3-methylpentanoate <=> (S)-3-Methyl-2-oxopentanoic acid + H2O (R05070, EC 4.2.1.9). Catalysed by dihydroxy-acid dehydratase: AKG07_02770.
Step 10: (S)-3-Methyl-2-oxopentanoic acid <=> L-Isoleucine. L-Isoleucine + 2-Oxoglutarate <=> (S)-3-Methyl-2-oxopentanoic acid + L-Glutamate (R02199, EC 2.6.1.42). Catalysed by branched-chain amino acid aminotransferase: AKG07_02825.

Reaction sequence 4
Step 1: 5-Phospho-alpha-D-ribose 1-diphosphate + L-Glutamine <=> 5-Phosphoribosylamine. 5-Phosphoribosylamine + Diphosphate + L-Glutamate <=> L-Glutamine + 5-Phospho-alpha-D-ribose 1-diphosphate + H2O (R01072, EC 2.4.2.14). Catalysed by amidophosphoribosyltransferase: AKG07_15025.
Step 2: 5-Phosphoribosylamine <=> 5'-Phosphoribosylglycinamide. ATP + 5-Phosphoribosylamine + Glycine <=> ADP + Orthophosphate + 5'-Phosphoribosylglycinamide (R04144, EC 6.3.4.13). Catalysed by phosphoribosylamine---glycine ligase: AKG07_14995.
Step 3: 5'-Phosphoribosylglycinamide <=> 5'-Phosphoribosyl-N-formylglycinamide. 10-Formyltetrahydrofolate + 5'-Phosphoribosylglycinamide <=> Tetrahydrofolate + 5'-Phosphoribosyl-N-formylglycinamide (R04325, EC 2.1.2.2). Catalysed by phosphoribosylglycinamide formyltransferase 1: AKG07_17275.
Step 4: 5'-Phosphoribosyl-N-formylglycinamide <=> 2-(Formamido)-N1-(5'-phosphoribosyl)acetamidine. ATP + 5'-Phosphoribosyl-N-formylglycinamide + L-Glutamine + H2O <=> ADP + Orthophosphate + 2-(Formamido)-N1-(5'-phosphoribosyl)acetamidine + L-Glutamate (R04463, EC 6.3.5.3). Catalysed by phosphoribosylformylglycinamidine synthase subunit PurS: AKG07_14870; phosphoribosylformylglycinamidine synthase subunit PurQ / glutaminase: AKG07_14865; phosphoribosylformylglycinamidine synthase subunit PurL: AKG07_13500.
Step 5: 2-(Formamido)-N1-(5'-phosphoribosyl)acetamidine <=> Aminoimidazole ribotide. ATP + 2-(Formamido)-N1-(5'-phosphoribosyl)acetamidine <=> ADP + Orthophosphate + Aminoimidazole ribotide (R04208, EC 6.3.3.1). Catalysed by phosphoribosylformylglycinamidine cyclo-ligase: AKG07_15020.
Step 6: Aminoimidazole ribotide <=> 5-Carboxyamino-1-(5-phospho-D-ribosyl)imidazole. ATP + Aminoimidazole ribotide + HCO3- <=> ADP + Orthophosphate + 5-Carboxyamino-1-(5-phospho-D-ribosyl)imidazole (R07404, EC 6.3.4.18). Catalysed by 5-(carboxyamino)imidazole ribonucleotide synthase: AKG07_01330.
Step 7: 5-Carboxyamino-1-(5-phospho-D-ribosyl)imidazole <=> 1-(5-Phospho-D-ribosyl)-5-amino-4-imidazolecarboxylate (R07405, EC 5.4.99.18). Catalysed by 5-(carboxyamino)imidazole ribonucleotide mutase: AKG07_01335.
Step 8: 1-(5-Phospho-D-ribosyl)-5-amino-4-imidazolecarboxylate <=> 1-(5'-Phosphoribosyl)-5-amino-4-(N-succinocarboxamide)-imidazole. ATP + 1-(5-Phospho-D-ribosyl)-5-amino-4-imidazolecarboxylate + L-Aspartate <=> ADP + Orthophosphate + 1-(5'-Phosphoribosyl)-5-amino-4-(N-succinocarboxamide)-imidazole (R04591, EC 6.3.2.6). Catalysed by phosphoribosylaminoimidazole-succinocarboxamide synthase: AKG07_14950.
Step 9: 1-(5'-Phosphoribosyl)-5-amino-4-(N-succinocarboxamide)-imidazole <=> 1-(5'-Phosphoribosyl)-5-amino-4-imidazolecarboxamide. 1-(5'-Phosphoribosyl)-5-amino-4-(N-succinocarboxamide)-imidazole <=> Fumarate + 1-(5'-Phosphoribosyl)-5-amino-4-imidazolecarboxamide (R04559, EC 4.3.2.2). Catalysed by adenylosuccinate lyase: AKG07_12105.
Step 10: 1-(5'-Phosphoribosyl)-5-amino-4-imidazolecarboxamide <=> 1-(5'-Phosphoribosyl)-5-formamido-4-imidazolecarboxamide. 10-Formyltetrahydrofolate + 1-(5'-Phosphoribosyl)-5-amino-4-imidazolecarboxamide <=> Tetrahydrofolate + 1-(5'-Phosphoribosyl)-5-formamido-4-imidazolecarboxamide (R04560, EC 2.1.2.3). Catalysed by phosphoribosylaminoimidazolecarboxamide formyltransferase / IMP cyclohydrolase: purH (AKG07_17280).
Step 11: 1-(5'-Phosphoribosyl)-5-formamido-4-imidazolecarboxamide <=> IMP. IMP + H2O <=> 1-(5'-Phosphoribosyl)-5-formamido-4-imidazolecarboxamide (R01127, EC 3.5.4.10). Catalysed by phosphoribosylaminoimidazolecarboxamide formyltransferase / IMP cyclohydrolase: purH.

Reaction sequence 5
Step 1: alpha-D-Glucose <=> alpha-D-Glucose 6-phosphate. ATP + alpha-D-Glucose <=> ADP + alpha-D-Glucose 6-phosphate (R01786, EC 2.7.1.2). Catalysed by glucokinase: AKG07_09880; glucokinase: AKG07_00030, AKG07_13285, AKG07_17380. Alternatively: Polyphosphate + alpha-D-Glucose <=> Polyphosphate + alpha-D-Glucose 6-phosphate (R02189, EC 2.7.1.63). Catalysed by polyphosphate glucokinase: AKG07_04550.
Step 2: alpha-D-Glucose 6-phosphate <=> D-Fructose 6-phosphate. Reaction R13199 (AKG07_05285, AKG07_07500, AKG07_10820), as in step 9 of reaction sequence 2.
Step 3: D-Fructose 6-phosphate <=> D-Fructose 1,6-bisphosphate. ATP + D-Fructose 6-phosphate <=> ADP + D-Fructose 1,6-bisphosphate (R00756, EC 2.7.1.11). Catalysed by ATP-dependent phosphofructokinase / diphosphate-dependent phosphofructokinase: AKG07_02390.
Step 4: D-Fructose 1,6-bisphosphate <=> Glycerone phosphate + D-Glyceraldehyde 3-phosphate (R01068, EC 4.1.2.13). Catalysed by fructose-bisphosphate aldolase, class II: AKG07_00820, AKG07_13295, AKG07_17115.
Step 5: Glycerone phosphate <=> D-Glyceraldehyde 3-phosphate. D-Glyceraldehyde 3-phosphate <=> Glycerone phosphate (R01015, EC 5.3.1.1). Catalysed by triosephosphate isomerase (TIM): AKG07_05845.
Step 6: D-Glyceraldehyde 3-phosphate <=> 3-Phospho-D-glyceroyl phosphate. D-Glyceraldehyde 3-phosphate + Orthophosphate + NAD+ <=> 3-Phospho-D-glyceroyl phosphate + NADH + H+ (R01061, EC 1.2.1.12). Catalysed by glyceraldehyde 3-phosphate dehydrogenase (phosphorylating): AKG07_00445, AKG07_05855.
Step 7: 3-Phospho-D-glyceroyl phosphate <=> 3-Phospho-D-glycerate. ATP + 3-Phospho-D-glycerate <=> ADP + 3-Phospho-D-glyceroyl phosphate (R01512, EC 2.7.2.3). Catalysed by phosphoglycerate kinase: pgk (AKG07_05850).
Step 8: 3-Phospho-D-glycerate <=> 2-Phospho-D-glycerate. 2-Phospho-D-glycerate <=> 3-Phospho-D-glycerate (R01518, EC 5.4.2.11). Catalysed by 2,3-bisphosphoglycerate-dependent phosphoglycerate mutase: AKG07_07860; 2,3-bisphosphoglycerate-dependent phosphoglycerate mutase: AKG07_03135, AKG07_09605.
Step 9: 2-Phospho-D-glycerate <=> Phosphoenolpyruvate. 2-Phospho-D-glycerate <=> Phosphoenolpyruvate + H2O (R00658, EC 4.2.1.11). Catalysed by enolase 1/2/3: eno (AKG07_00665).
Step 10: Phosphoenolpyruvate <=> Pyruvate. ATP + Pyruvate <=> ADP + Phosphoenolpyruvate (R00200, EC 2.7.1.40). Catalysed by pyruvate kinase: AKG07_03910.

Reaction sequence 6
Step 1: 5-Phospho-alpha-D-ribose 1-diphosphate <=> 1-(5-Phospho-D-ribosyl)-ATP. 1-(5-Phospho-D-ribosyl)-ATP + Diphosphate <=> ATP + 5-Phospho-alpha-D-ribose 1-diphosphate (R01071, EC 2.4.2.17). Catalysed by ATP phosphoribosyltransferase: AKG07_03965.
Step 2: 1-(5-Phospho-D-ribosyl)-ATP <=> Phosphoribosyl-AMP. 1-(5-Phospho-D-ribosyl)-ATP + H2O <=> Phosphoribosyl-AMP + Diphosphate (R04035, EC 3.6.1.31). Catalysed by phosphoribosyl-ATP pyrophosphohydrolase: hisE (AKG07_03970).
Step 3: Phosphoribosyl-AMP <=> 5-(5-Phospho-D-ribosylaminoformimino)-1-(5-phosphoribosyl)-imidazole-4-carboxamide. Phosphoribosyl-AMP + H2O <=> 5-(5-Phospho-D-ribosylaminoformimino)-1-(5-phosphoribosyl)-imidazole-4-carboxamide (R04037, EC 3.5.4.19). Catalysed by phosphoribosyl-AMP cyclohydrolase: AKG07_03955.
Step 4: 5-(5-Phospho-D-ribosylaminoformimino)-1-(5-phosphoribosyl)-imidazole-4-carboxamide <=> N-(5'-Phospho-D-1'-ribulosylformimino)-5-amino-1-(5''-phospho-D-ribosyl)-4-imidazolecarboxamide (R04640, EC 5.3.1.16). Catalysed by phosphoribosyl isomerase A: AKG07_06640.
Step 5: N-(5'-Phospho-D-1'-ribulosylformimino)-5-amino-1-(5''-phospho-D-ribosyl)-4-imidazolecarboxamide <=> D-erythro-1-(Imidazol-4-yl)glycerol 3-phosphate. N-(5'-Phospho-D-1'-ribulosylformimino)-5-amino-1-(5''-phospho-D-ribosyl)-4-imidazolecarboxamide + L-Glutamine <=> D-erythro-1-(Imidazol-4-yl)glycerol 3-phosphate + 1-(5'-Phosphoribosyl)-5-amino-4-imidazolecarboxamide + L-Glutamate (R04558, EC 4.3.2.10). Catalysed by imidazole glycerol-phosphate synthase subunit HisF: AKG07_03960; imidazole glycerol-phosphate synthase subunit HisH: AKG07_06650.
Step 6: D-erythro-1-(Imidazol-4-yl)glycerol 3-phosphate <=> 3-(Imidazol-4-yl)-2-oxopropyl phosphate. D-erythro-1-(Imidazol-4-yl)glycerol 3-phosphate <=> 3-(Imidazol-4-yl)-2-oxopropyl phosphate + H2O (R03457, EC 4.2.1.19). Catalysed by imidazoleglycerol-phosphate dehydratase: AKG07_06655.
Step 7: 3-(Imidazol-4-yl)-2-oxopropyl phosphate <=> L-Histidinol phosphate. L-Histidinol phosphate + 2-Oxoglutarate <=> 3-(Imidazol-4-yl)-2-oxopropyl phosphate + L-Glutamate (R03243, EC 2.6.1.9). Catalysed by histidinol-phosphate aminotransferase: AKG07_06660, AKG07_12075.
Step 8: L-Histidinol phosphate <=> L-Histidinol. L-Histidinol phosphate + H2O <=> L-Histidinol + Orthophosphate (R03013, EC 3.1.3.15). Catalysed by histidinol-phosphatase: AKG07_02705.
Step 9: L-Histidinol <=> L-Histidinal. L-Histidinol + NAD+ <=> L-Histidinal + NADH + H+ (R03012, EC 1.1.1.23). Catalysed by histidinol dehydrogenase: AKG07_06070.
Step 10: L-Histidinal <=> L-Histidine. L-Histidinal + H2O + NAD+ <=> L-Histidine + NADH + H+ (R01163, EC 1.1.1.23). Catalysed by histidinol dehydrogenase: AKG07_06070.

Reaction sequence 7
Step 1: L-Aspartate <=> 4-Phospho-L-aspartate. ATP + L-Aspartate <=> ADP + 4-Phospho-L-aspartate (R00480, EC 2.7.2.4). Catalysed by aspartate kinase: AKG07_08100.
Step 2: 4-Phospho-L-aspartate <=> L-Aspartate 4-semialdehyde. L-Aspartate 4-semialdehyde + Orthophosphate + NADP+ <=> 4-Phospho-L-aspartate + NADPH + H+ (R02291, EC 1.2.1.11). Catalysed by aspartate-semialdehyde dehydrogenase: AKG07_08095.
Step 3: L-Aspartate 4-semialdehyde <=> (2S,4S)-4-Hydroxy-2,3,4,5-tetrahydrodipicolinate. L-Aspartate 4-semialdehyde + Pyruvate <=> (2S,4S)-4-Hydroxy-2,3,4,5-tetrahydrodipicolinate + H2O (R10147, EC 4.3.3.7). Catalysed by 4-hydroxy-tetrahydrodipicolinate synthase: AKG07_02590, AKG07_11460.
Step 4: (2S,4S)-4-Hydroxy-2,3,4,5-tetrahydrodipicolinate <=> 2,3,4,5-Tetrahydrodipicolinate. 2,3,4,5-Tetrahydrodipicolinate + NAD+ + H2O <=> (2S,4S)-4-Hydroxy-2,3,4,5-tetrahydrodipicolinate + NADH + H+ (R04198, EC 1.17.1.8). Catalysed by 4-hydroxy-tetrahydrodipicolinate reductase: AKG07_02545. Alternatively: 2,3,4,5-Tetrahydrodipicolinate + NADP+ + H2O <=> (2S,4S)-4-Hydroxy-2,3,4,5-tetrahydrodipicolinate + NADPH + H+ (R04199, EC 1.17.1.8). Catalysed by 4-hydroxy-tetrahydrodipicolinate reductase: AKG07_02545.
Step 5: 2,3,4,5-Tetrahydrodipicolinate <=> N-Succinyl-2-L-amino-6-oxoheptanedioate. Succinyl-CoA + 2,3,4,5-Tetrahydrodipicolinate + H2O <=> CoA + N-Succinyl-2-L-amino-6-oxoheptanedioate (R04365, EC 2.3.1.117). Catalysed by 2,3,4,5-tetrahydropyridine-2,6-dicarboxylate N-succinyltransferase: AKG07_01120.
Step 6: N-Succinyl-2-L-amino-6-oxoheptanedioate <=> N-Succinyl-LL-2,6-diaminoheptanedioate. N-Succinyl-LL-2,6-diaminoheptanedioate + 2-Oxoglutarate <=> N-Succinyl-2-L-amino-6-oxoheptanedioate + L-Glutamate (R04475, EC 2.6.1.17). Catalysed by acetylornithine/N-succinyldiaminopimelate aminotransferase: AKG07_06525; N-succinyldiaminopimelate aminotransferase: AKG07_01290.
Step 7: N-Succinyl-LL-2,6-diaminoheptanedioate <=> LL-2,6-Diaminoheptanedioate. N-Succinyl-LL-2,6-diaminoheptanedioate + H2O <=> Succinate + LL-2,6-Diaminoheptanedioate (R02734, EC 3.5.1.18). Catalysed by succinyl-diaminopimelate desuccinylase: AKG07_01125.
Step 8: LL-2,6-Diaminoheptanedioate <=> meso-2,6-Diaminoheptanedioate (R02735, EC 5.1.1.7). Catalysed by diaminopimelate epimerase: AKG07_02660.
Step 9: meso-2,6-Diaminoheptanedioate <=> L-Lysine. meso-2,6-Diaminoheptanedioate <=> L-Lysine + CO2 (R00451, EC 4.1.1.20). Catalysed by diaminopimelate decarboxylase: AKG07_02100.

Reaction sequence 8
Step 1: Oxaloacetate <=> Phosphoenolpyruvate. GTP + Oxaloacetate <=> GDP + Phosphoenolpyruvate + CO2 (R00431, EC 4.1.1.32). Catalysed by phosphoenolpyruvate carboxykinase (GTP): AKG07_00460. Alternatively: ITP + Oxaloacetate <=> IDP + Phosphoenolpyruvate + CO2 (R00726, EC 4.1.1.32). Catalysed by phosphoenolpyruvate carboxykinase (GTP): AKG07_00460.
Step 2: Phosphoenolpyruvate <=> 2-Phospho-D-glycerate. Reaction R00658 (eno), as in step 9 of reaction sequence 5.
Step 3: 2-Phospho-D-glycerate <=> 3-Phospho-D-glycerate. Reaction R01518 (AKG07_07860, AKG07_03135, AKG07_09605), as in step 8 of reaction sequence 5.
Step 4: 3-Phospho-D-glycerate <=> 3-Phospho-D-glyceroyl phosphate. Reaction R01512 (pgk), as in step 7 of reaction sequence 5.
Step 5: 3-Phospho-D-glyceroyl phosphate <=> D-Glyceraldehyde 3-phosphate. Reaction R01061 (AKG07_00445, AKG07_05855), as in step 6 of reaction sequence 5.
Step 6: D-Glyceraldehyde 3-phosphate <=> Glycerone phosphate. Reaction R01015 (AKG07_05845), as in step 5 of reaction sequence 5.
Step 7: Glycerone phosphate + D-Glyceraldehyde 3-phosphate <=> D-Fructose 1,6-bisphosphate. Reaction R01068 (AKG07_00820, AKG07_13295, AKG07_17115), as in step 4 of reaction sequence 5.
Step 8: D-Fructose 1,6-bisphosphate <=> D-Fructose 6-phosphate. D-Fructose 1,6-bisphosphate + H2O <=> D-Fructose 6-phosphate + Orthophosphate (R00762, EC 3.1.3.11). Catalysed by fructose-1,6-bisphosphatase II: glpX (AKG07_00825).

Reaction sequence 9 (genes listed for only part of it)
Step 1: L-Aspartate <=> 4-Phospho-L-aspartate. Reaction R00480 (AKG07_08100), as in step 1 of reaction sequence 7.
Step 2: 4-Phospho-L-aspartate <=> L-Aspartate 4-semialdehyde. Reaction R02291 (AKG07_08095), as in step 2 of reaction sequence 7.
Step 3: L-Aspartate 4-semialdehyde <=> L-Homoserine. L-Homoserine + NAD+ <=> L-Aspartate 4-semialdehyde + NADH + H+ (R01773, EC 1.1.1.3). Catalysed by homoserine dehydrogenase: AKG07_02105, AKG07_14040. Alternatively: L-Homoserine + NADP+ <=> L-Aspartate 4-semialdehyde + NADPH + H+ (R01775, EC 1.1.1.3). Catalysed by homoserine dehydrogenase: AKG07_02105, AKG07_14040.
Step 4: L-Homoserine <=> O-Succinyl-L-homoserine. Succinyl-CoA + L-Homoserine <=> CoA + O-Succinyl-L-homoserine (R01777, EC 2.3.1.46). Catalysed by homoserine O-acetyltransferase/O-succinyltransferase: AKG07_01765.
Step 5: O-Succinyl-L-homoserine <=> L-Cystathionine. O-Succinyl-L-homoserine + L-Cysteine <=> L-Cystathionine + Succinate (R03260, EC 2.5.1.48). Catalysed by cystathionine gamma-synthase: AKG07_08205.
Step 6: From the product of step 3: L-Homoserine <=> O-Phospho-L-homoserine. ATP + L-Homoserine <=> ADP + O-Phospho-L-homoserine (R01771, EC 2.7.1.39). Catalysed by homoserine kinase: AKG07_02110.
Step 7: O-Phospho-L-homoserine <=> L-Cystathionine. Reaction R13363. No gene is listed for this step.
Step 8: L-Cystathionine <=> L-Homocysteine. L-Cystathionine + H2O <=> L-Homocysteine + Ammonia + Pyruvate (R01286, EC 4.4.1.13). Catalysed by cysteine-S-conjugate beta-lyase: AKG07_05230, AKG07_13560, AKG07_13565.
Step 9: L-Homocysteine <=> L-Methionine. 5-Methyltetrahydropteroyltri-L-glutamate + L-Homocysteine <=> Tetrahydropteroyltri-L-glutamate + L-Methionine (R04405, EC 2.1.1.14). Catalysed by 5-methyltetrahydropteroyltriglutamate--homocysteine methyltransferase: AKG07_16335.

Reaction sequence 10
Step 1: D-Glyceraldehyde 3-phosphate + Pyruvate <=> 1-Deoxy-D-xylulose 5-phosphate. Pyruvate + D-Glyceraldehyde 3-phosphate <=> 1-Deoxy-D-xylulose 5-phosphate + CO2 (R05636, EC 2.2.1.7). Catalysed by 1-deoxy-D-xylulose-5-phosphate synthase: AKG07_04380.
Step 2: 1-Deoxy-D-xylulose 5-phosphate <=> 2-C-Methyl-D-erythritol 4-phosphate. 2-C-Methyl-D-erythritol 4-phosphate + NADP+ <=> 1-Deoxy-D-xylulose 5-phosphate + NADPH + H+ (R05688, EC 1.1.1.267). Catalysed by 1-deoxy-D-xylulose-5-phosphate reductoisomerase: AKG07_02260.
Step 3: 2-C-Methyl-D-erythritol 4-phosphate <=> 4-(Cytidine 5'-diphospho)-2-C-methyl-D-erythritol. 2-C-Methyl-D-erythritol 4-phosphate + CTP <=> 4-(Cytidine 5'-diphospho)-2-C-methyl-D-erythritol + Diphosphate (R05633, EC 2.7.7.60). Catalysed by 2-C-methyl-D-erythritol 4-phosphate cytidylyltransferase / 2-C-methyl-D-erythritol 2,4-cyclodiphosphate synthase: AKG07_07830.
Step 4: 4-(Cytidine 5'-diphospho)-2-C-methyl-D-erythritol <=> 2-Phospho-4-(cytidine 5'-diphospho)-2-C-methyl-D-erythritol. 4-(Cytidine 5'-diphospho)-2-C-methyl-D-erythritol + ATP <=> 2-Phospho-4-(cytidine 5'-diphospho)-2-C-methyl-D-erythritol + ADP (R05634, EC 2.7.1.148). Catalysed by 4-diphosphocytidyl-2-C-methyl-D-erythritol kinase: AKG07_07185.
Step 5: 2-Phospho-4-(cytidine 5'-diphospho)-2-C-methyl-D-erythritol <=> 2-C-Methyl-D-erythritol 2,4-cyclodiphosphate. 2-Phospho-4-(cytidine 5'-diphospho)-2-C-methyl-D-erythritol <=> 2-C-Methyl-D-erythritol 2,4-cyclodiphosphate + CMP (R05637, EC 4.6.1.12). Catalysed by 2-C-methyl-D-erythritol 4-phosphate cytidylyltransferase / 2-C-methyl-D-erythritol 2,4-cyclodiphosphate synthase: AKG07_07830.
Step 6: 2-C-Methyl-D-erythritol 2,4-cyclodiphosphate <=> 1-Hydroxy-2-methyl-2-butenyl 4-diphosphate. 2-C-Methyl-D-erythritol 2,4-cyclodiphosphate + 2 Reduced ferredoxin <=> 1-Hydroxy-2-methyl-2-butenyl 4-diphosphate + H2O + 2 Oxidized ferredoxin (R08689, EC 1.17.7.1). Catalysed by (E)-4-hydroxy-3-methylbut-2-enyl-diphosphate synthase: AKG07_02290. Alternatively: 1-Hydroxy-2-methyl-2-butenyl 4-diphosphate + H2O + Oxidized flavodoxin <=> 2-C-Methyl-D-erythritol 2,4-cyclodiphosphate + Reduced flavodoxin (R10859, EC 1.17.7.3). Catalysed by (E)-4-hydroxy-3-methylbut-2-enyl-diphosphate synthase: AKG07_02290.
Step 7: 1-Hydroxy-2-methyl-2-butenyl 4-diphosphate <=> Isopentenyl diphosphate. 1-Hydroxy-2-methyl-2-butenyl 4-diphosphate + 2 Reduced ferredoxin + 2 H+ <=> Isopentenyl diphosphate + 2 Oxidized ferredoxin + H2O (R05884, EC 1.17.7.4). Catalysed by 4-hydroxy-3-methylbut-2-en-1-yl diphosphate reductase: AKG07_00805.
Step 8: Isopentenyl diphosphate <=> Dimethylallyl diphosphate (R01123, EC 5.3.3.2). Catalysed by isopentenyl-diphosphate Delta-isomerase: AKG07_07590.

Reaction sequence 11 (genes listed for only part of it)
Step 1: GTP <=> 2,5-Diamino-6-(5-phospho-D-ribosylamino)pyrimidin-4(3H)-one. GTP + 4 H2O <=> Formate + 2,5-Diamino-6-(5-phospho-D-ribosylamino)pyrimidin-4(3H)-one + 2 Orthophosphate (R00425, EC 3.5.4.25). Catalysed by GTP cyclohydrolase II: AKG07_12140; 3,4-dihydroxy 2-butanone 4-phosphate synthase / GTP cyclohydrolase II: AKG07_00545.
Step 2: 2,5-Diamino-6-(5-phospho-D-ribosylamino)pyrimidin-4(3H)-one <=> 5-Amino-6-(5'-phosphoribosylamino)uracil. 2,5-Diamino-6-(5-phospho-D-ribosylamino)pyrimidin-4(3H)-one + H2O <=> 5-Amino-6-(5'-phosphoribosylamino)uracil + Ammonia (R03459, EC 3.5.4.26). Catalysed by diaminohydroxyphosphoribosylaminopyrimidine deaminase / 5-amino-6-(5-phosphoribosylamino)uracil reductase: AKG07_00555.
Step 3: 5-Amino-6-(5'-phosphoribosylamino)uracil <=> 5-Amino-6-(5'-phospho-D-ribitylamino)uracil. 5-Amino-6-(5'-phospho-D-ribitylamino)uracil + NADP+ <=> 5-Amino-6-(5'-phosphoribosylamino)uracil + NADPH + H+ (R03458, EC 1.1.1.193). Catalysed by diaminohydroxyphosphoribosylaminopyrimidine deaminase / 5-amino-6-(5-phosphoribosylamino)uracil reductase: AKG07_00555.
Step 4: 5-Amino-6-(5'-phospho-D-ribitylamino)uracil <=> 5-Amino-6-(1-D-ribitylamino)uracil. Reaction R07280. No gene is listed for this step.
Step 5: New starting compound: D-Ribulose 5-phosphate <=> L-3,4-Dihydroxybutan-2-one 4-phosphate. D-Ribulose 5-phosphate <=> L-3,4-Dihydroxybutan-2-one 4-phosphate + Formate (R07281, EC 4.1.99.12). Catalysed by 3,4-dihydroxy 2-butanone 4-phosphate synthase / GTP cyclohydrolase II: AKG07_00545.

Name of this pathway: Metabolic pathways - Microbacterium sp. CGR1
KEGG pathway mim01100
Class: Pathway map
